A KEGG organism pathway
Organism: Sclerotinia sclerotiorum (Eukaryotes > Fungi > Ascomycetes > Leotiomycetes)
The steps and any description are KEGG's general ones. This genome's genes are matched to them by orthology.

Reaction sequence 1:
1. Nitrate => Nitrite. Nitrite + NAD+ + H2O <=> Nitrate + NADH + H+ (R00794, EC 1.7.1.1, 1.7.1.2). Catalysed by nitrate reductase (NAD(P)H): SS1G_01885. Alternatively: Nitrite + NADP+ + H2O <=> Nitrate + NADPH + H+ (R00796, EC 1.7.1.2, 1.7.1.3). Catalysed by nitrate reductase (NAD(P)H): SS1G_01885.
2. Nitrite => Ammonia. Ammonia + 3 NAD+ + 2 H2O <=> Nitrite + 3 NADH + 3 H+ (R00787, EC 1.7.1.4). Catalysed by nitrite reductase (NAD(P)H): SS1G_04479. Alternatively: Ammonia + 3 NADP+ + 2 H2O <=> Nitrite + 3 NADPH + 3 H+ (R00789, EC 1.7.1.4). Catalysed by nitrite reductase (NAD(P)H): SS1G_04479.

Name of this pathway: Nitrogen cycle - Sclerotinia sclerotiorum
KEGG pathway ssl01310
Class: Pathway map

This map is essentially the same as map00910 Nitrogen metabolism, but an emphasis here is how chemical compounds are transformed as a biogeochemical cycle and how different microorganisms are involved in specific transformation processes represented by KEGG module M numbers. They include: nitrogen fixation of converting atmospheric nitrogen to ammonia by diazotrophs, such as Rhizobium and Klebsiella, nitrification or oxidation of ammonia to nitrite and nitrate by denitrifying bacteria, such as Nitrosospira, denitrification or reduction of nitrate ultimately to molecular nitrogen by denitrifying bacteria, such as Pseudomonas, dissimilatory nitrate reduction from nitrate to ammonia by many bacteria including Enterobacteria, and annamox or anaerobic ammonium oxidation for conversion of nitrite and ammonium ion directly to molecular nitrogen by certain Planctomycetota. In the nitrogen cycle, eukaryotes are involved only in the energy-consuming assimilatory nitrate reduction. More details of organism groups responsible for each transformation step can be viewed from Taxonomy mapping.

Modules complete in this genome:
* Assimilatory nitrate reduction, nitrate => ammonia (M00531)
